Cardiolipin Biosynthesis CL(a-13:0/a-25:0/i-20:0/a-15:0) (SMP0045188, PW046092)

Organism: Homo sapiens
Category: Disease

Description
Cardiolipin (CL) is an important component of the inner mitochondrial membrane where it constitutes about 20% of the total lipid composition. It is essential for the optimal function of numerous enzymes that are involved in mitochondrial energy metabolism. (Wikipedia) Cardiolipin biosynthesis occurs mainly in the mitochondria, but there also exists an alternative synthesis route for CDP-diacylglycerol that takes place in the endoplasmic reticulum. This second route may supplement this pathway. All membrane-localized enzymes are coloured dark green in the image. First, dihydroxyacetone phosphate (or glycerone phosphate) from glycolysis is used by the cytosolic enzyme glycerol-3-phosphate dehydrogenase [NAD(+)] to synthesize sn-glycerol 3-phosphate. Second, the mitochondrial outer membrane enzyme glycerol-3-phosphate acyltransferase esterifies an acyl-group to the sn-1 position of sn-glycerol 3-phosphate to form 1-acyl-sn-glycerol 3-phosphate (lysophosphatidic acid or LPA). Third, the enzyme 1-acyl-sn-glycerol-3-phosphate acyltransferase converts LPA into phosphatidic acid (PA or 1,2-diacyl-sn-glycerol 3-phosphate) by esterifying an acyl-group to the sn-2 position of the glycerol backbone. PA is then transferred to the inner mitochondrial membrane to continue cardiolipin synthesis. Fourth, magnesium-dependent phosphatidate cytidylyltransferase catalyzes the conversion of PA into CDP-diacylglycerol. Fifth, CDP-diacylglycerol--glycerol-3-phosphate 3-phosphatidyltransferase synthesizes phosphatidylglycerophosphate (PGP). Sixth, phosphatidylglycerophosphatase and protein-tyrosine phosphatase dephosphorylates PGP to form phosphatidylglycerol (PG). Last, cardiolipin synthase catalyzes the synthesis of cardiolipin by transferring a phosphatidyl group from a second CDP-diacylglycerol to PG. It requires a divalent metal cation cofactor. Newly synthesized cardiolipins undergo remodeling, a process carried out by the enzyme tafazzin. A mutated tafazzin gene disrupts this post-synthetic remodeling and causes Barth syndrome (BTHS), an X-linked human disease (PMID: 16973164). BTHS patients seem to lack acyl specificity and consequently, many potential cardiolipin species can exist (PMID: 16226238).

Reactions and transport
1. NADH + Dihydroxyacetone phosphate + Hydrogen Ion => NAD + Glycerol 3-phosphate; catalyst: Glycerol-3-phosphate dehydrogenase [NAD(+)], cytoplasmic (GPD1)
2. Anteisotridecanoyl-CoA + Glycerol 3-phosphate => Coenzyme A + LPA(a-13:0/0:0); catalyst: Glycerol-3-phosphate acyltransferase 1, mitochondrial (GPAM)
3. Anteisopentacosanoyl-CoA + LPA(a-13:0/0:0) => Coenzyme A + PA(a-13:0/a-25:0); catalyst: 1-acyl-sn-glycerol-3-phosphate acyltransferase epsilon (AGPAT5)
4. Cytidine triphosphate + PA(a-13:0/a-25:0) => CDP-DG(a-13:0/a-25:0) + Pyrophosphate; catalyst: Phosphatidate cytidylyltransferase 2 (CDS2); EC 2.7.7.41
5. CDP-DG(a-13:0/a-25:0) + Glycerol 3-phosphate => PGP(a-13:0/a-25:0) + Cytidine monophosphate; catalyst: CDP-diacylglycerol--glycerol-3-phosphate 3-phosphatidyltransferase, mitochondrial (PGS1); EC 2.7.8.5
6. PGP(a-13:0/a-25:0) + Water => PG(a-13:0/a-25:0) + Phosphate; catalyst: Phosphatidylglycerophosphatase and protein-tyrosine phosphatase 1 (PTPMT1)
7. PG(a-13:0/a-25:0) + CDP-DG(i-20:0/a-15:0) => Cytidine monophosphate + CL(a-13:0/a-25:0/i-20:0/a-15:0); catalyst: Cardiolipin synthase (CRLS1)

Linked pathways
Glycolysis via Dihydroxyacetone phosphate

Proteins
Phosphatidate cytidylyltransferase 2 (CDS2, O95674); Cardiolipin synthase (CRLS1, Q9UJA2); CDP-diacylglycerol--glycerol-3-phosphate 3-phosphatidyltransferase, mitochondrial (PGS1, Q32NB8); Glycerol-3-phosphate acyltransferase 1, mitochondrial (GPAM, Q9HCL2); Glycerol-3-phosphate dehydrogenase [NAD(+)], cytoplasmic (GPD1, P21695); Phosphatidylglycerophosphatase and protein-tyrosine phosphatase 1 (PTPMT1, Q8WUK0); 1-acyl-sn-glycerol-3-phosphate acyltransferase epsilon (AGPAT5, Q9NUQ2)

Metabolites
Anteisopentacosanoyl-CoA; Anteisotridecanoyl-CoA; CDP-DG(a-13:0/a-25:0); CDP-DG(i-20:0/a-15:0); CL(a-13:0/a-25:0/i-20:0/a-15:0); Coenzyme A; Cytidine monophosphate; Cytidine triphosphate; Dihydroxyacetone phosphate; Glycerol 3-phosphate; Hydrogen Ion; LPA(a-13:0/0:0); NAD; NADH; PA(a-13:0/a-25:0); PG(a-13:0/a-25:0); PGP(a-13:0/a-25:0); Phosphate; Pyrophosphate; Water

References
PMID 16678169, PMID 21173190, PMID 22409430, PMID 18238778, PMID 16460752, PMID 24549054, PMID 7772607, PMID 14702039, PMID 17974005